# Cardiolipin Biosynthesis CL(18:4(6Z,9Z,12Z,15Z)/20:3(11Z,14Z,17Z)/18:2(9Z,12Z)/22:6(4Z,7Z,10Z,13Z,16Z,19Z)) (SMP0248302)

Organism: Homo sapiens
Category: Metabolite Pathway / Metabolic

## Description
Cardiolipin (CL) is an important component of the inner mitochondrial membrane where it constitutes about 20% of the total lipid composition. It is essential for the optimal function of numerous enzymes that are involved in mitochondrial energy metabolism (Wikipedia). Cardiolipin biosynthesis occurs mainly in the mitochondria, but there also exists an alternative synthesis route for CDP-diacylglycerol that takes place in the endoplasmic reticulum. This second route may supplement this pathway. All membrane-localized enzymes are coloured dark green in the image. First, dihydroxyacetone phosphate (or glycerone phosphate) from glycolysis is used by the cytosolic enzyme glycerol-3-phosphate dehydrogenase [NAD(+)] to synthesize sn-glycerol 3-phosphate. Second, the mitochondrial outer membrane enzyme glycerol-3-phosphate acyltransferase esterifies an acyl-group to the sn-1 position of sn-glycerol 3-phosphate to form 1-acyl-sn-glycerol 3-phosphate (lysophosphatidic acid or LPA). Third, the enzyme 1-acyl-sn-glycerol-3-phosphate acyltransferase converts LPA into phosphatidic acid (PA or 1,2-diacyl-sn-glycerol 3-phosphate) by esterifying an acyl-group to the sn-2 position of the glycerol backbone. PA is then transferred to the inner mitochondrial membrane to continue cardiolipin synthesis. Fourth, magnesium-dependent phosphatidate cytidylyltransferase catalyzes the conversion of PA into CDP-diacylglycerol. Fifth, CDP-diacylglycerol--glycerol-3-phosphate 3-phosphatidyltransferase synthesizes phosphatidylglycerophosphate (PGP). Sixth, phosphatidylglycerophosphatase and protein-tyrosine phosphatase dephosphorylates PGP to form phosphatidylglycerol (PG). Last, cardiolipin synthase catalyzes the synthesis of cardiolipin by transferring a phosphatidyl group from a second CDP-diacylglycerol to PG. It requires a divalent metal cation cofactor.

## Reactions among these elements
1. Dihydroxyacetone phosphate + NADH => Glycerol 3-phosphate + NAD; enzyme: Glycerol-3-phosphate dehydrogenase [NAD(+)], cytoplasmic (GPD1)
2. Stearidonoyl-CoA + Glycerol 3-phosphate => Coenzyme A + LysoPA(18:4(6Z,9Z,12Z,15Z)/0:0); enzyme: Glycerol-3-phosphate acyltransferase (GPAM)

## Proteins
Glycerol-3-phosphate dehydrogenase [NAD(+)], cytoplasmic (GPD1, P21695); 1-Acyl-sn-glycerol-3-phosphate acyltransferase epsilon (AGPAT5, Q9NUQ2); Phosphatidate cytidylyltransferase 2 (CDS2, O95674); CDP-diacylglycerol--glycerol-3-phosphate 3-phosphatidyltransferase, mitochondrial (PGS1, Q32NB8); Phosphatidylglycerophosphatase and protein-tyrosine phosphatase 1 (PTPMT1, Q8WUK0); Cardiolipin synthase (CRLS1, Q9UJA2); Glycerol-3-phosphate acyltransferase

## Genes in the diagram
GPAM

## Metabolites
CDP-DG(18:2(9Z,12Z)/22:6(4Z,7Z,10Z,13Z,16Z,19Z)); Coenzyme A; Cytidine monophosphate; Cytidine triphosphate; Dihydroxyacetone phosphate; Eicosatrienoyl-CoA; Glycerol 3-phosphate; Hydrogen Ion; LysoPA(18:4(6Z,9Z,12Z,15Z)/0:0); NAD; NADH; PG(16:0/16:0); Phosphate; Pyrophosphate; Stearidonoyl-CoA; Water

## References
PMID 16678169, PMID 21173190, PMID 22409430, PMID 18238778, PMID 24549054, PMID 7772607, PMID 14702039, PMID 17974005